peptido-conjugates in tissue regeneration biosynthesis in Phenylobacterium zucineum
Subsystem of Phenylobacterium-zucineum (paromita98/RECONSTRUCTION-OF-GENOME-SCALE-METABOLIC-MODEL), a genome-scale metabolic model of Phenylobacterium zucineum. It holds 12 reactions and 1 gene.

1. glutathione gamma-glutamylaminopeptidase (rxn00350_c0), EC 3.4.19.13
   H2O + GSH -> L-Glutamate + Cys-Gly  (cytosol)
   Genes: NC_011144_1_550067_548661

2. leukotriene-C4 hydrolase (rxn02727_c0), EC 2.3.2.2
   H2O + Leukotriene C4 <-> L-Glutamate + LTD4  (cytosol)
   Genes: NC_011144_1_550067_548661

3. (5-Glutamyl)-peptide:amino-acid 5-glutamyltransferase (rxn02791_c0), EC 2.3.2.2
   L-Glutamate + L-3-Cyanoalanine <-> H2O + gamma-Glutamyl-beta-cyanoalanine  (cytosol)
   Genes: NC_011144_1_550067_548661

4. gamma-glutamyltranspeptidase family protein (rxn02792_c0), EC 2.3.2.2
   H+ + L-Glutamate + L-3-Cyanoalanine -> CO2 + H2O + gamma-Glutamyl-3-aminopropiononitrile  (cytosol)
   Genes: NC_011144_1_550067_548661

5. gamma-Glutamyl-beta-aminopropiononitrile amidohydrolase (rxn14123_c0), EC 2.3.2.2
   L-Glutamate + 3-Aminopropiononitrile <-> H2O + gamma-Glutamyl-3-aminopropiononitrile  (cytosol)
   Genes: NC_011144_1_550067_548661

6. (5-Glutamyl)-peptide:amino-acid 5-glutamyltransferase (rxn11577_c0), EC 2.3.2.2
   Leukotriene C4 + Amino acid <-> LTD4 + 5-L-Glutamyl amino acid  (cytosol)
   Genes: NC_011144_1_550067_548661

7. (5-L-glutamyl)-peptide:amino-acid 5-glutamyltransferase (rxn06608_c0), EC 2.3.2.2
   H+ + (5-L-Glutamyl)-peptide + Amino acid <-> Peptide + 5-L-Glutamyl amino acid  (cytosol)
   Genes: NC_011144_1_550067_548661

8. (5-L-glutamyl)-peptide:taurine 5-glutamyltransferase (rxn06025_c0), EC 2.3.2.2
   H+ + Taurine + (5-L-Glutamyl)-peptide <-> 5-Glutamyl-taurine + Peptide  (cytosol)
   Genes: NC_011144_1_550067_548661

9. (5-L-glutamyl)-peptide:Se-Methylselenocysteine 5-glutamyltransferase (rxn06817_c0), EC 2.3.2.2
   H+ + (5-L-Glutamyl)-peptide + Se-Methylselenocysteine <-> Peptide + 5-L-Glutamyl-Se-methylselenocysteine  (cytosol)
   Genes: NC_011144_1_550067_548661

10. glutathione:L-amino-acid 5-glutamyltransferase (rxn05952_c0), EC 2.3.2.2
   GSH + L-Amino acid <-> Cys-Gly + (5-L-Glutamyl)-L-amino acid  (cytosol)
   Genes: NC_011144_1_550067_548661

11. gamma-glutamyltranspeptidase family protein (rxn06528_c0), EC 2.3.2.2
   H2O + R-S-Glutathione -> L-Glutamate + R-S-Alanylglycine  (cytosol)
   Genes: NC_011144_1_550067_548661

12. (5-Glutamyl)-peptide:amino-acid 5-glutamyltransferase (rxn11997_c0), EC 2.3.2.2
   H+ + H2O + R-S-Glutathione -> L-Glutamate + R-S-Cysteinylglycine  (cytosol)
   Genes: NC_011144_1_550067_548661